methylerythritol phosphate pathway II in an organism or community that the file does not name
Subsystem of B_longum_NCC2705 (cumbof/muODE), a genome-scale metabolic model of an organism or community that the file does not name. It holds 14 reactions and 7 genes.

- CTP + 2-C-methyl-D-erythritol4-phosphate ⇌ PPi + 4--cytidine5-diphospho-2-C-methyl-D-erythritol in the cytosol. CTP: 2-C-Methyl-D-erythritol 4-phosphate cytidylyltransferase (EC 2.7.7.60), encoded by NC_004307_2_1048.
- ATP + 4--cytidine5-diphospho-2-C-methyl-D-erythritol → H+ + ADP + 2-phospho-4--cytidine5-diphospho-2-C-methyl-D-erythritol in the cytosol. ATP:4-(Cytidine 5'-diphospho)-2-C-methyl-D-erythritol 2-phosphotransferase (EC 2.7.1.148), encoded by NC_004307_2_1364.
- 2-phospho-4--cytidine5-diphospho-2-C-methyl-D-erythritol → CMP + 2-C-methyl-D-erythritol2-4-cyclodiphosphate in the cytosol. 2-Phospho-4-(cytidine 5'-diphospho)-2-C-methyl-D-erythritol CMP-lyase (cyclizing) (EC 4.6.1.12), encoded by NC_004307_2_691.
- 2-C-methyl-D-erythritol2-4-cyclodiphosphate + Protein dithiol → H2O + 1-Hydroxy-2-methyl-2-butenyl 4-diphosphate + Protein disulfide in the cytosol. (E)-4-hydroxy-3-methylbut-2-en-1-yl-diphosphate:protein-disulfide (EC 1.17.7.1), encoded by NC_004307_2_98.
- H+ + NADPH + 1-Hydroxy-2-methyl-2-butenyl 4-diphosphate → H2O + NADP + Isopentenyldiphosphate in the cytosol. isopentenyl-diphosphate:NAD(P)+ oxidoreductase (EC 1.17.7.4), encoded by NC_004307_2_205.
- Isopentenyldiphosphate ⇌ DMAPP in the cytosol. Isopentenyl-diphosphate delta3-delta2-isomerase (EC 5.3.3.2), no gene assigned.
- H2O + NAD + DMAPP → H+ + NADH + 1-Hydroxy-2-methyl-2-butenyl 4-diphosphate in the cytosol. 1-hydroxy-2-methyl-2-(E)-butenyl 4-diphosphate reductase (dmpp) (EC 1.17.7.4), encoded by NC_004307_2_205.
- H+ + NADPH + 1-Hydroxy-2-methyl-2-butenyl 4-diphosphate → H2O + NADP + DMAPP in the cytosol. dimethyallyl diphosphate:NADP+ oxidoreductase (EC 1.17.7.4), encoded by NC_004307_2_205.
- H+ + NADH + 1-Hydroxy-2-methyl-2-butenyl 4-diphosphate → H2O + NAD + Isopentenyldiphosphate in the cytosol. isopentenyl-diphosphate:NAD+ oxidoreductase (EC 1.17.7.4), encoded by NC_004307_2_205.
- 2 H+ + 2-C-methyl-D-erythritol2-4-cyclodiphosphate + 2 Reducedferredoxin → H2O + 1-Hydroxy-2-methyl-2-butenyl 4-diphosphate + 2 Oxidizedferredoxin in the cytosol. (E)-4-hydroxy-3-methylbut-2-enyl-diphosphate synthase (EC 1.17.7.3), encoded by NC_004307_2_98.
- Pyruvate + H+ + Glyceraldehyde3-phosphate → CO2 + 1-deoxy-D-xylulose5-phosphate in the cytosol. 1-Deoxy-D-xylulose-5-phosphate pyruvate-lyase (carboxylating) (EC 2.2.1.7), encoded by NC_004307_2_829.
- NADP + 2-C-methyl-D-erythritol4-phosphate ⇌ H+ + NADPH + 1-deoxy-D-xylulose5-phosphate in the cytosol. 1-Deoxy-D-xylulose-5-phosphate isomeroreductase (EC 1.1.1.267), encoded by NC_004307_2_97.
- Acetyl-CoA + dTDP-4-amino-4,6-dideoxy-D-galactose → H+ + CoA + dTDP-4-acetamido-4,6-dideoxy-D-galactose in the cytosol. dTDP-4-amino-4,6-dideoxy-D-glucose acetyltransferase (EC 4.6.1.12), encoded by NC_004307_2_691.
- Isopentenyl phosphate ⇌ DMAP in the cytosol. Isopentenyl phosphate isomerase (EC 5.3.3.2), no gene assigned.